Cheung2014_Supplementary data 1_complete model (sshameer/DielLeafModeling): Transport (part 10 of 25)
Organism: an organism or community that the file does not name
4570 reactions.
The model file names no subsystems; reactions are grouped by the subsystem or pathway that their identifiers have in BiGG, VMH, KEGG or MetaCyc, so a group may be only a fragment of its pathway.

- BENZOYLCOA_Dark [cytosol] + 3-HYDROXYPROPYL-GLUCOSINOLATE Dark c [defaultCompartment] -> CO-A Dark c [defaultCompartment] + 3-BENZOYLOXYPROPYL-GLUCOSINOLATE Dark c [defaultCompartment]. RXN-2224 Dark c, no gene assigned.
- BENZOYLCOA_Dark [cytosol] + BENZYL-ALCOHOL Dark c [defaultCompartment] -> CPD-6443 Dark c [defaultCompartment] + CO-A Dark c [defaultCompartment]. RXN-6724 Dark c, no gene assigned.
- ACETYL-COA Dark c [defaultCompartment] + SALUTARIDINOL_Dark [cytosol] -> 7-O-ACETYLSALUTARIDINOL Dark c [defaultCompartment] + CO-A Dark c [defaultCompartment]. 2.3.1.150-RXN Dark c, no gene assigned.
- 7-O-ACETYLSALUTARIDINOL Dark c [defaultCompartment] -> PROTON_Dark [cytosol] + ACET_Dark [cytosol] + CPD-7710 Dark c [defaultCompartment]. RXN-8144 Dark c, no gene assigned.
- ACETYL-COA Dark c [defaultCompartment] + DIHYDROLIPOAMIDE_Dark [cytosol] -> CO-A Dark c [defaultCompartment] + S-ACETYLDIHYDROLIPOAMIDE Dark c [defaultCompartment]. DIHYDLIPACETRANS-RXN Dark c, no gene assigned.
- D-GLUCOSAMINE-6-P Dark c [defaultCompartment] + ACETYL-COA Dark c [defaultCompartment] -> PROTON_Dark [cytosol] + N-ACETYL-D-GLUCOSAMINE-6-P Dark c [defaultCompartment] + CO-A Dark c [defaultCompartment]. GLUCOSAMINEPNACETYLTRANS-RXN Dark c, no gene assigned.
- ACETYL-COA Dark c [defaultCompartment] + BUTANOL_Dark [cytosol] -> CO-A Dark c [defaultCompartment] + CPD-13346 Dark c [defaultCompartment]. RXN-12362 Dark c, no gene assigned.
- ACETYL-COA Dark c [defaultCompartment] + ETOH_Dark [cytosol] -> CO-A Dark c [defaultCompartment] + ETHYLACETATE_Dark [cytosol]. RXN-12363 Dark c, no gene assigned.
- 2 Pumped-PROTON Dark v [defaultCompartment] + MG+2 Dark c [defaultCompartment] -> 2 PROTON_Dark [cytosol] + MG+2 Dark v [defaultCompartment]. MG+2 rev Dark vc, no gene assigned.
- CMP-KDO Dark c [defaultCompartment] + KDO-LIPID-IVA Dark c [defaultCompartment] -> PROTON_Dark [cytosol] + CMP_Dark [cytosol] + KDO2-LIPID-IVA Dark c [defaultCompartment]. KDOTRANS2-RXN Dark c, no gene assigned.
- KDO2-LIPID-IVA Dark c [defaultCompartment] + Dodecanoyl-ACPs Dark c [defaultCompartment] -> KDO2-LAUROYL-LIPID-IVA Dark c [defaultCompartment] + ACP_Dark [cytosol]. LAUROYLACYLTRAN-RXN Dark c, no gene assigned.
- KDO2-LAUROYL-LIPID-IVA Dark c [defaultCompartment] + Myristoyl-ACPs Dark c [defaultCompartment] -> KDO2-LIPID-A Dark c [defaultCompartment] + ACP_Dark [cytosol]. MYRISTOYLACYLTRAN-RXN Dark c, no gene assigned.
- Palmitoleoyl-ACPs Dark c [defaultCompartment] + KDO2-LIPID-IVA Dark c [defaultCompartment] -> KDO2-PALMITOLEOYL-LIPID-IVA Dark c [defaultCompartment] + ACP_Dark [cytosol]. PALMITOTRANS-RXN Dark c, no gene assigned.
- KDO2-PALMITOLEOYL-LIPID-IVA Dark c [defaultCompartment] + Myristoyl-ACPs Dark c [defaultCompartment] -> KDO2-LIPID-IVA-COLD Dark c [defaultCompartment] + ACP_Dark [cytosol]. MYRPALMTRAN-RXN Dark c, no gene assigned.
- CPD1F-437 Dark c [defaultCompartment] + UDP-L-RHAMNOSE Dark c [defaultCompartment] -> UDP_Dark [cytosol] + RUTIN_Dark [cytosol]. RXN-8449 Dark c, no gene assigned.
- CPD1F-437 Dark c [defaultCompartment] + UDP-L-RHAMNOSE Dark c [defaultCompartment] -> UDP_Dark [cytosol] + CPD-5521 Dark c [defaultCompartment]. RXNQT-4161 Dark c, no gene assigned.
- Pumped-PROTON Dark v [defaultCompartment] + MYO-INOSITOL Dark v [defaultCompartment] -> PROTON_Dark [cytosol] + MYO-INOSITOL Dark c [defaultCompartment]. INOSITOL H+ Dark vc, no gene assigned.
- Pumped-PROTON Dark v [defaultCompartment] + K+ Dark c [defaultCompartment] -> PROTON_Dark [cytosol] + K+ Dark v [defaultCompartment]. K+ rev Dark vc, no gene assigned.
- DI-H-OROTATE Dark c [defaultCompartment] + FUM_Dark [cytosol] -> OROTATE_Dark [cytosol] + SUC_Dark [cytosol]. RXN-9929 Dark c, no gene assigned.
- x_sFUM_Dark [defaultCompartment] <-> FUM_Dark [cytosol]. sFUM_Dark_biomass, no gene assigned.
- ATP_Dark [cytosol] + FRUCTOSE-6P Dark c [defaultCompartment] -> PROTON_Dark [cytosol] + FRUCTOSE-16-DIPHOSPHATE Dark c [defaultCompartment] + ADP_Dark [cytosol]. 6PFRUCTPHOS-RXN Dark c, no gene assigned.
- FRUCTOSE-16-DIPHOSPHATE Dark c [defaultCompartment] -> 4 PROTON_Dark [cytosol] + CPDQT-7 Dark c [defaultCompartment]. RXNQT-4146 Dark c, no gene assigned.
- UDP-GLUCOSE Dark c [defaultCompartment] + FRUCTOSE-6P Dark c [defaultCompartment] -> PROTON_Dark [cytosol] + SUCROSE-6P Dark c [defaultCompartment] + UDP_Dark [cytosol]. SUCROSE-PHOSPHATE-SYNTHASE-RXN Dark c, no gene assigned.
- x_sGLN_Dark [defaultCompartment] <-> GLN_Dark [cytosol]. sGLN_Dark_biomass, no gene assigned.
- WATER_Dark [compartment p] + CARBON-DIOXIDE Dark p [defaultCompartment] <-> PROTON_Dark [compartment p] + HCO3_Dark [compartment p]. RXN0-5224 Dark p, no gene assigned.
- ACETYL-COA Dark p [defaultCompartment] + HCO3_Dark [compartment p] + ATP_Dark [compartment p] -> ADP_Dark [compartment p] + PROTON_Dark [compartment p] + Pi_Dark [compartment p] + MALONYL-COA Dark p [defaultCompartment]. ACETYL-COA-CARBOXYLTRANSFER-RXN Dark p, no gene assigned.
- PROTON_Dark [compartment p] + CARBAMYUL-L-ASPARTATE Dark p [defaultCompartment] -> DI-H-OROTATE Dark p [defaultCompartment] + WATER_Dark [compartment p]. DIHYDROOROT-RXN Dark p, no gene assigned.
- Beta-3-hydroxybutyryl-ACPs Dark p [defaultCompartment] <-> Crotonyl-ACPs Dark p [defaultCompartment] + WATER_Dark [compartment p]. 4.2.1.58-RXN Dark p, no gene assigned.
- D-6-P-GLUCONO-DELTA-LACTONE Dark p [defaultCompartment] + WATER_Dark [compartment p] -> CPD-2961 Dark p [defaultCompartment] + PROTON_Dark [compartment p]. 6PGLUCONOLACT-RXN Dark p, no gene assigned.
- GAP_Dark [compartment p] + PROTON_Dark [compartment p] + PYRUVATE_Dark [compartment p] -> DEOXYXYLULOSE-5P Dark p [defaultCompartment] + CARBON-DIOXIDE Dark p [defaultCompartment]. DXS-RXN Dark p, no gene assigned.
- 7 PROTON_Dark [compartment p] + 6 Reduced-ferredoxins Dark p [defaultCompartment] + NITRITE_Dark [compartment p] -> 6 Oxidized-ferredoxins Dark p [defaultCompartment] + 2 WATER_Dark [compartment p] + AMMONIA_Dark [compartment p]. FERREDOXIN--NITRITE-REDUCTASE-RXN Dark p, no gene assigned.
- N-ALPHA-ACETYLORNITHINE Dark p [defaultCompartment] + WATER_Dark [compartment p] -> ACET_Dark [compartment p] + L-ORNITHINE Dark p [defaultCompartment]. ACETYLORNDEACET-RXN Dark p, no gene assigned.
- ACET_Dark [compartment p] + ATP_Dark [compartment p] + CO-A Dark p [defaultCompartment] -> ACETYL-COA Dark p [defaultCompartment] + PPI_Dark [compartment p] + AMP_Dark [compartment p]. ACETATE--COA-LIGASE-RXN Dark p, no gene assigned.
- ACETYL-COA Dark p [defaultCompartment] + GLT_Dark [compartment p] -> CO-A Dark p [defaultCompartment] + ACETYL-GLU Dark p [defaultCompartment] + PROTON_Dark [compartment p]. N-ACETYLTRANSFER-RXN Dark p, no gene assigned.
- 2 Reduced-ferredoxins Dark p [defaultCompartment] + 2 PROTON_Dark [compartment p] + PLASTOQUINONE_Dark [compartment p] -> 2 Oxidized-ferredoxins Dark p [defaultCompartment] + PLASTOQUINOL-1 Dark p [defaultCompartment]. Ferredoxin_Plastoquinone_Reductase_Dark_p, no gene assigned.
- Oxidized-ferredoxins Dark p [defaultCompartment] + Photon_Dark [compartment p] + Plastocyanin-Reduced Dark p [defaultCompartment] -> Oxidized-Plastocyanins Dark p [defaultCompartment] + Reduced-ferredoxins Dark p [defaultCompartment]. RXN490-3650 Dark p, no gene assigned.
- 2 PROTON_Dark [compartment p] + 2 Oxidized-Plastocyanins Dark p [defaultCompartment] + PLASTOQUINOL-1 Dark p [defaultCompartment] -> 2 Plastocyanin-Reduced Dark p [defaultCompartment] + PLASTOQUINONE_Dark [compartment p] + 4 Pumped-PROTON Dark p [defaultCompartment]. PLASTOQUINOL--PLASTOCYANIN-REDUCTASE-RXN Dark p, no gene assigned.
- 6 PROTON_Dark [compartment p] + 2 Reduced-ferredoxins Dark p [defaultCompartment] + PLASTOQUINONE_Dark [compartment p] -> 2 Oxidized-ferredoxins Dark p [defaultCompartment] + 4 Pumped-PROTON Dark p [defaultCompartment] + PLASTOQUINOL-1 Dark p [defaultCompartment]. NADPH_Dehydrogenase_Dark_p, no gene assigned.
- 2 PLASTOQUINOL-1 Dark p [defaultCompartment] + OXYGEN-MOLECULE Dark p [defaultCompartment] -> 2 WATER_Dark [compartment p] + 2 PLASTOQUINONE_Dark [compartment p]. Plastoquinol_Oxidase_Dark_p, no gene assigned.
- 4 PROTON_Dark [compartment p] + 4 Photon_Dark [compartment p] + 2 WATER_Dark [compartment p] + 2 PLASTOQUINONE_Dark [compartment p] -> OXYGEN-MOLECULE Dark p [defaultCompartment] + 4 Pumped-PROTON Dark p [defaultCompartment] + 2 PLASTOQUINOL-1 Dark p [defaultCompartment]. PSII-RXN Dark p, no gene assigned.
- L-ASPARTATE Dark p [defaultCompartment] + OXYGEN-MOLECULE Dark p [defaultCompartment] -> HYDROGEN-PEROXIDE Dark p [defaultCompartment] + PROTON_Dark [compartment p] + IMINOASPARTATE_Dark [compartment p]. L-ASPARTATE-OXID-RXN Dark p, no gene assigned.
- IMINOASPARTATE_Dark [compartment p] + DIHYDROXY-ACETONE-PHOSPHATE Dark p [defaultCompartment] -> QUINOLINATE_Dark [compartment p] + Pi_Dark [compartment p] + 2 WATER_Dark [compartment p]. QUINOLINATE-SYNTHA-RXN Dark p, no gene assigned.
- MALTOTETRAOSE_Dark [compartment p] + Pi_Dark [compartment p] -> MALTOTRIOSE_Dark [compartment p] + GLC-1-P Dark p [defaultCompartment]. RXN0-5182 Dark p, no gene assigned.
- PROTON_Dark [compartment p] + ATP_Dark [compartment p] + GLC-1-P Dark p [defaultCompartment] -> ADP-D-GLUCOSE Dark p [defaultCompartment] + PPI_Dark [compartment p]. GLUC1PADENYLTRANS-RXN Dark p, no gene assigned.
- ADP-D-GLUCOSE Dark p [defaultCompartment] -> STARCH_Dark [compartment p] + ADP_Dark [compartment p]. GLYCOGENSYN-RXN Dark p, no gene assigned.
- STARCH_Dark [compartment p] + Pi_Dark [compartment p] -> GLC-1-P Dark p [defaultCompartment]. RXN0-5184 Dark p, no gene assigned.
- x_Starch_Dark [defaultCompartment] <-> STARCH_Dark [compartment p]. Starch_Dark_biomass, no gene assigned.
- x_tempStarch_Dark [defaultCompartment] <-> STARCH_Dark [compartment p]. Starch_Dark_tx, no gene assigned.
- ADP-D-GLUCOSE Dark p [defaultCompartment] + WATER_Dark [compartment p] -> 2 PROTON_Dark [compartment p] + AMP_Dark [compartment p] + GLC-1-P Dark p [defaultCompartment]. RXN-10770 Dark p, no gene assigned.
- 2 PROTON_Dark [compartment p] + 2 Reduced-ferredoxins Dark p [defaultCompartment] + GLN_Dark [compartment p] + 2-KETOGLUTARATE Dark p [defaultCompartment] -> 2 Oxidized-ferredoxins Dark p [defaultCompartment] + 2 GLT_Dark [compartment p]. GLUTAMATE-SYNTHASE-FERREDOXIN-RXN Dark p, no gene assigned.
- 2-KETOGLUTARATE Dark p [defaultCompartment] + L-ASPARTATE Dark p [defaultCompartment] <-> GLT_Dark [compartment p] + OXALACETIC_ACID_Dark [compartment p]. ASPAMINOTRANS-RXN Dark p, no gene assigned.
- 2-KETOGLUTARATE Dark p [defaultCompartment] + ILE_Dark [compartment p] <-> GLT_Dark [compartment p] + 2-KETO-3-METHYL-VALERATE Dark p [defaultCompartment]. BRANCHED-CHAINAMINOTRANSFERILEU-RXN Dark p, no gene assigned.
- LEU_Dark [compartment p] + 2-KETOGLUTARATE Dark p [defaultCompartment] <-> 2K-4CH3-PENTANOATE Dark p [defaultCompartment] + GLT_Dark [compartment p]. BRANCHED-CHAINAMINOTRANSFERLEU-RXN Dark p, no gene assigned.
- 2-KETOGLUTARATE Dark p [defaultCompartment] + VAL_Dark [compartment p] <-> GLT_Dark [compartment p] + 2-KETO-ISOVALERATE Dark p [defaultCompartment]. BRANCHED-CHAINAMINOTRANSFERVAL-RXN Dark p, no gene assigned.
- N-ALPHA-ACETYLORNITHINE Dark p [defaultCompartment] + GLT_Dark [compartment p] -> ACETYL-GLU Dark p [defaultCompartment] + L-ORNITHINE Dark p [defaultCompartment]. GLUTAMATE-N-ACETYLTRANSFERASE-RXN Dark p, no gene assigned.
- ACETYL-GLU Dark p [defaultCompartment] + ATP_Dark [compartment p] -> N-ACETYL-GLUTAMYL-P Dark p [defaultCompartment] + ADP_Dark [compartment p]. ACETYLGLUTKIN-RXN Dark p, no gene assigned.
- PROTON_Dark [compartment p] + N-ACETYL-GLUTAMYL-P Dark p [defaultCompartment] + NADPH_Dark [compartment p] -> CPD-469 Dark p [defaultCompartment] + NADP_Dark [compartment p] + Pi_Dark [compartment p]. N-ACETYLGLUTPREDUCT-RXN Dark p, no gene assigned.
- ATP_Dark [compartment p] + GLT_Dark [compartment p] + CYS_Dark [compartment p] -> PROTON_Dark [compartment p] + ADP_Dark [compartment p] + Pi_Dark [compartment p] + L-GAMMA-GLUTAMYLCYSTEINE Dark p [defaultCompartment]. GLUTCYSLIG-RXN Dark p, no gene assigned.
- PROTON_Dark [compartment p] + NADH_Dark [compartment p] + DIHYDROXY-ACETONE-PHOSPHATE Dark p [defaultCompartment] -> GLYCEROL-3P Dark p [defaultCompartment] + NAD_Dark [compartment p]. GLYC3PDEHYDROGBIOSYN-RXN Dark p, no gene assigned.
- NAD_Dark [compartment p] + 2-D-THREO-HYDROXY-3-CARBOXY-ISOCAPROATE Dark p [defaultCompartment] -> PROTON_Dark [compartment p] + NADH_Dark [compartment p] + CPD-7100 Dark p [defaultCompartment]. 3-ISOPROPYLMALDEHYDROG-RXN Dark p, no gene assigned.
- L-ASPARTATE-SEMIALDEHYDE Dark p [defaultCompartment] + PROTON_Dark [compartment p] + NADH_Dark [compartment p] -> NAD_Dark [compartment p] + HOMO-SER Dark p [defaultCompartment]. HOMOSERDEHYDROG-RXN-(NAD) Dark p, no gene assigned.
- PREPHENATE_Dark [compartment p] + NAD_Dark [compartment p] -> CARBON-DIOXIDE Dark p [defaultCompartment] + NADH_Dark [compartment p] + P-HYDROXY-PHENYLPYRUVATE Dark p [defaultCompartment]. PREPHENATEDEHYDROG-RXN Dark p, no gene assigned.
- 2 PROTON_Dark [compartment p] + HYDROXY-METHYL-BUTENYL-DIP Dark p [defaultCompartment] + NADH_Dark [compartment p] -> DELTA3-ISOPENTENYL-PP Dark p [defaultCompartment] + NAD_Dark [compartment p] + WATER_Dark [compartment p]. ISPH2-RXN-(NAD) Dark p, no gene assigned.
- NAD_Dark [compartment p] + PYRUVATE_Dark [compartment p] + CO-A Dark p [defaultCompartment] -> ACETYL-COA Dark p [defaultCompartment] + NADH_Dark [compartment p] + CARBON-DIOXIDE Dark p [defaultCompartment]. PYRUVDEH-RXN Dark p, no gene assigned.
- L-DELTA1-PYRROLINE 5-CARBOXYLATE Dark p [defaultCompartment] + 2 PROTON_Dark [compartment p] + NADH_Dark [compartment p] -> NAD_Dark [compartment p] + PRO_Dark [compartment p]. PYRROLINECARBREDUCT-RXN-(NAD) Dark p, no gene assigned.
- PROTON_Dark [compartment p] + NADH_Dark [compartment p] + CHLOROPHYLL-B Dark p [defaultCompartment] -> CPD-7016 Dark p [defaultCompartment] + NAD_Dark [compartment p]. RXN-7678-(NAD) Dark p, no gene assigned.
- 2 PROTON_Dark [compartment p] + 2 Reduced-ferredoxins Dark p [defaultCompartment] + CPD-7016 Dark p [defaultCompartment] -> 2 Oxidized-ferredoxins Dark p [defaultCompartment] + WATER_Dark [compartment p] + CHLOROPHYLL-A Dark p [defaultCompartment]. RXN-7679 Dark p, no gene assigned.
- L-CYSTATHIONINE Dark p [defaultCompartment] + WATER_Dark [compartment p] -> PROTON_Dark [compartment p] + 2-OXOBUTANOATE Dark p [defaultCompartment] + CYS_Dark [compartment p] + AMMONIA_Dark [compartment p]. CYSTAGLY-RXN Dark p, no gene assigned.
- CYS_Dark [compartment p] + O-PHOSPHO-L-HOMOSERINE Dark p [defaultCompartment] -> L-CYSTATHIONINE Dark p [defaultCompartment] + Pi_Dark [compartment p]. CYSPH-RXN Dark p, no gene assigned.
- L-CYSTATHIONINE Dark p [defaultCompartment] + WATER_Dark [compartment p] -> PROTON_Dark [compartment p] + HOMO-CYS Dark p [defaultCompartment] + PYRUVATE_Dark [compartment p] + AMMONIA_Dark [compartment p]. CYSTATHIONINE-BETA-LYASE-RXN Dark p, no gene assigned.
- L-ASPARTATE-SEMIALDEHYDE Dark p [defaultCompartment] + PROTON_Dark [compartment p] + NADPH_Dark [compartment p] -> NADP_Dark [compartment p] + HOMO-SER Dark p [defaultCompartment]. HOMOSERDEHYDROG-RXN-(NADP) Dark p, no gene assigned.
- HOMO-SER Dark p [defaultCompartment] + ATP_Dark [compartment p] -> PROTON_Dark [compartment p] + ADP_Dark [compartment p] + O-PHOSPHO-L-HOMOSERINE Dark p [defaultCompartment]. HOMOSERKIN-RXN Dark p, no gene assigned.
- PROTON_Dark [compartment p] + NADPH_Dark [compartment p] + OH-PYR Dark p [defaultCompartment] -> GLYCERATE_Dark [compartment p] + NADP_Dark [compartment p]. HYDROXYPYRUVATE-REDUCTASE-RXN-(NADP) Dark p, no gene assigned.
- CARBOXYPHENYLAMINO-DEOXYRIBULOSE-P Dark p [defaultCompartment] + PROTON_Dark [compartment p] -> WATER_Dark [compartment p] + INDOLE-3-GLYCEROL-P Dark p [defaultCompartment] + CARBON-DIOXIDE Dark p [defaultCompartment]. IGPSYN-RXN Dark p, no gene assigned.
- PHOSPHO-ENOL-PYRUVATE Dark p [defaultCompartment] + WATER_Dark [compartment p] + ERYTHROSE-4P Dark p [defaultCompartment] -> 3-DEOXY-D-ARABINO-HEPTULOSONATE-7-P Dark p [defaultCompartment] + Pi_Dark [compartment p]. DAHPSYN-RXN Dark p, no gene assigned.
- 3-DEOXY-D-ARABINO-HEPTULOSONATE-7-P Dark p [defaultCompartment] -> Pi_Dark [compartment p] + DEHYDROQUINATE_Dark [compartment p]. 3-DEHYDROQUINATE-SYNTHASE-RXN Dark p, no gene assigned.
- DEHYDROQUINATE_Dark [compartment p] -> 3-DEHYDRO-SHIKIMATE Dark p [defaultCompartment] + WATER_Dark [compartment p]. 3-DEHYDROQUINATE-DEHYDRATASE-RXN Dark p, no gene assigned.
- FRUCTOSE-16-DIPHOSPHATE Dark p [defaultCompartment] + WATER_Dark [compartment p] -> Pi_Dark [compartment p] + FRUCTOSE-6P Dark p [defaultCompartment]. F16BDEPHOS-RXN Dark p, no gene assigned.
- XYLULOSE-5-PHOSPHATE Dark p [defaultCompartment] + ERYTHROSE-4P Dark p [defaultCompartment] <-> GAP_Dark [compartment p] + FRUCTOSE-6P Dark p [defaultCompartment]. 2TRANSKETO-RXN Dark p, no gene assigned.
- GAP_Dark [compartment p] + D-SEDOHEPTULOSE-7-P Dark p [defaultCompartment] <-> XYLULOSE-5-PHOSPHATE Dark p [defaultCompartment] + RIBOSE-5P Dark p [defaultCompartment]. 1TRANSKETO-RXN Dark p, no gene assigned.
- RIBOSE-5P Dark p [defaultCompartment] + ATP_Dark [compartment p] -> PROTON_Dark [compartment p] + AMP_Dark [compartment p] + PRPP_Dark [compartment p]. PRPPSYN-RXN Dark p, no gene assigned.
- 2 PROTON_Dark [compartment p] + HYDROXY-METHYL-BUTENYL-DIP Dark p [defaultCompartment] + NADPH_Dark [compartment p] -> DELTA3-ISOPENTENYL-PP Dark p [defaultCompartment] + NADP_Dark [compartment p] + WATER_Dark [compartment p]. ISPH2-RXN-(NADP) Dark p, no gene assigned.
- WATER_Dark [compartment p] + 10-FORMYL-THF Dark p [defaultCompartment] -> THF_Dark [compartment p] + PROTON_Dark [compartment p] + FORMATE_Dark [compartment p]. FORMYLTHFDEFORMYL-RXN Dark p, no gene assigned.
- ATP_Dark [compartment p] + THF_Dark [compartment p] + FORMATE_Dark [compartment p] -> ADP_Dark [compartment p] + Pi_Dark [compartment p] + 10-FORMYL-THF Dark p [defaultCompartment]. FORMATETHFLIG-RXN Dark p, no gene assigned.
- AICAR_Dark [compartment p] + 10-FORMYL-THF Dark p [defaultCompartment] -> THF_Dark [compartment p] + PHOSPHORIBOSYL-FORMAMIDO-CARBOXAMIDE Dark p [defaultCompartment]. AICARTRANSFORM-RXN Dark p, no gene assigned.
- SER_Dark [compartment p] + THF_Dark [compartment p] <-> GLY_Dark [compartment p] + METHYLENE-THF Dark p [defaultCompartment] + WATER_Dark [compartment p]. GLYOHMETRANS-RXN Dark p, no gene assigned.
- GLY_Dark [compartment p] + ATP_Dark [compartment p] + L-GAMMA-GLUTAMYLCYSTEINE Dark p [defaultCompartment] -> PROTON_Dark [compartment p] + ADP_Dark [compartment p] + Pi_Dark [compartment p] + GLUTATHIONE_Dark [compartment p]. GLUTATHIONE-SYN-RXN Dark p, no gene assigned.
- L-DEHYDRO-ASCORBATE Dark p [defaultCompartment] + 2 GLUTATHIONE_Dark [compartment p] -> ASCORBATE_Dark [compartment p] + OXIDIZED-GLUTATHIONE Dark p [defaultCompartment]. 1.8.5.1-RXN Dark p, no gene assigned.
- ASCORBATE_Dark [compartment p] + HYDROGEN-PEROXIDE Dark p [defaultCompartment] + PROTON_Dark [compartment p] -> 2 WATER_Dark [compartment p] + L-DEHYDRO-ASCORBATE Dark p [defaultCompartment]. L-ASCORBATE-PEROXIDASE-RXN Dark p, no gene assigned.
- CPD-67 Dark p [defaultCompartment] + WATER_Dark [compartment p] -> Pi_Dark [compartment p] + GLYCOLLATE_Dark [compartment p]. GPH-RXN Dark p, no gene assigned.
- GLYCOLLATE_Dark [compartment p] <-> GLYCOLLATE_Dark [cytosol]. Glycolate_Dark_pc, no gene assigned.
- GLYCOLLATE_Dark [compartment x] <-> GLYCOLLATE_Dark [cytosol]. Glycolate_Dark_xc, no gene assigned.
- x_sGLYCOLATE_Dark [defaultCompartment] <-> GLYCOLLATE_Dark [cytosol]. sGLYCOLATE_Dark_biomass, no gene assigned.
- WATER_Dark [compartment p] + PHOSPHORIBOSYL-AMP Dark p [defaultCompartment] -> PHOSPHORIBOSYL-FORMIMINO-AICAR-P Dark p [defaultCompartment]. HISTCYCLOHYD-RXN Dark p, no gene assigned.
- L-HISTIDINOL-P Dark p [defaultCompartment] + WATER_Dark [compartment p] -> HISTIDINOL_Dark [compartment p] + Pi_Dark [compartment p]. HISTIDPHOS-RXN Dark p, no gene assigned.
- PHOSPHORIBOSYL-ATP Dark p [defaultCompartment] + WATER_Dark [compartment p] -> PHOSPHORIBOSYL-AMP Dark p [defaultCompartment] + PROTON_Dark [compartment p] + PPI_Dark [compartment p]. HISTPRATPHYD-RXN Dark p, no gene assigned.
- PROTON_Dark [compartment p] + ACP_Dark [compartment p] + MALONYL-COA Dark p [defaultCompartment] -> CO-A Dark p [defaultCompartment] + MALONYL-ACP Dark p [defaultCompartment]. MALONYL-COA-ACP-TRANSACYL-RXN Dark p, no gene assigned.
- Butanoyl-ACPs Dark p [defaultCompartment] + MALONYL-ACP Dark p [defaultCompartment] -> CARBON-DIOXIDE Dark p [defaultCompartment] + ACP_Dark [compartment p] + 3-oxo-hexanoyl-ACPs Dark p [defaultCompartment]. RXN-9516 Dark p, no gene assigned.
- 3-oxo-hexanoyl-ACPs Dark p [defaultCompartment] + PROTON_Dark [compartment p] + NADPH_Dark [compartment p] -> NADP_Dark [compartment p] + R-3-hydroxyhexanoyl-ACPs Dark p [defaultCompartment]. RXN-9518 Dark p, no gene assigned.
- R-3-hydroxyhexanoyl-ACPs Dark p [defaultCompartment] -> Hex-2-enoyl-ACPs Dark p [defaultCompartment] + WATER_Dark [compartment p]. RXN-9520 Dark p, no gene assigned.
- WATER_Dark [compartment p] + 5-10-METHENYL-THF Dark p [defaultCompartment] -> PROTON_Dark [compartment p] + 10-FORMYL-THF Dark p [defaultCompartment]. METHENYLTHFCYCLOHYDRO-RXN Dark p, no gene assigned.
- PROTON_Dark [compartment p] + OROTIDINE-5-PHOSPHATE Dark p [defaultCompartment] -> UMP_Dark [compartment p] + CARBON-DIOXIDE Dark p [defaultCompartment]. OROTPDECARB-RXN Dark p, no gene assigned.
- OXALACETIC_ACID_Dark [compartment p] + PROTON_Dark [compartment p] -> PYRUVATE_Dark [compartment p] + CARBON-DIOXIDE Dark p [defaultCompartment]. OXALODECARB-RXN Dark p, no gene assigned.
- L-ASPARTATE-SEMIALDEHYDE Dark p [defaultCompartment] + PYRUVATE_Dark [compartment p] -> 2-3-DIHYDRODIPICOLINATE Dark p [defaultCompartment] + PROTON_Dark [compartment p] + 2 WATER_Dark [compartment p]. DIHYDRODIPICSYN-RXN Dark p, no gene assigned.
- PROTON_Dark [compartment p] + ATP_Dark [compartment p] + NADPH_Dark [compartment p] + GLT_Dark [compartment p] -> ADP_Dark [compartment p] + Pi_Dark [compartment p] + NADP_Dark [compartment p] + L-GLUTAMATE GAMMA-SEMIALDEHYDE Dark p [defaultCompartment]. PROLINE-MULTI Dark p, no gene assigned.
- L-GLUTAMATE GAMMA-SEMIALDEHYDE Dark p [defaultCompartment] <-> L-DELTA1-PYRROLINE 5-CARBOXYLATE Dark p [defaultCompartment] + PROTON_Dark [compartment p] + WATER_Dark [compartment p]. SPONTPRO-RXN Dark p, no gene assigned.
- L-DELTA1-PYRROLINE 5-CARBOXYLATE Dark p [defaultCompartment] + 2 PROTON_Dark [compartment p] + NADPH_Dark [compartment p] -> NADP_Dark [compartment p] + PRO_Dark [compartment p]. PYRROLINECARBREDUCT-RXN-(NADP) Dark p, no gene assigned.
- 2 PROTON_Dark [compartment p] + PRPP_Dark [compartment p] + QUINOLINATE_Dark [compartment p] -> NICOTINATE_NUCLEOTIDE_Dark [compartment p] + CARBON-DIOXIDE Dark p [defaultCompartment] + PPI_Dark [compartment p]. QUINOPRIBOTRANS-RXN Dark p, no gene assigned.
- 2 PROTON_Dark [compartment p] + INDOLE-3-GLYCEROL-P Dark p [defaultCompartment] -> INDOLE_Dark [compartment p] + GLYCEROL-3P Dark p [defaultCompartment]. RXN-1407 Dark p, no gene assigned.
- 2 ASCORBATE_Dark [compartment p] + HYDROGEN-PEROXIDE Dark p [defaultCompartment] + 2 PROTON_Dark [compartment p] -> 2 WATER_Dark [compartment p] + 2 CPD-318 Dark p [defaultCompartment]. RXN-3521 Dark p, no gene assigned.
- GLN_Dark [compartment p] + PRPP_Dark [compartment p] + WATER_Dark [compartment p] -> 5-P-BETA-D-RIBOSYL-AMINE Dark p [defaultCompartment] + PPI_Dark [compartment p] + GLT_Dark [compartment p]. PRPPAMIDOTRANS-RXN Dark p, no gene assigned.
- ATP_Dark [compartment p] + GLT_Dark [compartment p] -> L-GLUTAMATE-5-P Dark p [defaultCompartment] + ADP_Dark [compartment p]. GLUTKIN-RXN Dark p, no gene assigned.
- IMIDAZOLE-ACETOL-P Dark p [defaultCompartment] + GLT_Dark [compartment p] -> L-HISTIDINOL-P Dark p [defaultCompartment] + 2-KETOGLUTARATE Dark p [defaultCompartment]. HISTAMINOTRANS-RXN Dark p, no gene assigned.
- 3-P-HYDROXYPYRUVATE Dark p [defaultCompartment] + GLT_Dark [compartment p] <-> 3-P-SERINE Dark p [defaultCompartment] + 2-KETOGLUTARATE Dark p [defaultCompartment]. PSERTRANSAM-RXN Dark p, no gene assigned.
- P-HYDROXY-PHENYLPYRUVATE Dark p [defaultCompartment] + GLT_Dark [compartment p] <-> 2-KETOGLUTARATE Dark p [defaultCompartment] + TYR_Dark [compartment p]. TYRAMINOTRANS-RXN Dark p, no gene assigned.
- 3-P-SERINE Dark p [defaultCompartment] + WATER_Dark [compartment p] -> SER_Dark [compartment p] + Pi_Dark [compartment p]. RXN0-5114 Dark p, no gene assigned.
- SER_Dark [compartment p] + HOMO-CYS Dark p [defaultCompartment] -> L-CYSTATHIONINE Dark p [defaultCompartment] + WATER_Dark [compartment p]. CYSTATHIONINE-BETA-SYNTHASE-RXN Dark p, no gene assigned.
- PROTON_Dark [compartment p] + DELTA1-PIPERIDEINE-2-6-DICARBOXYLATE Dark p [defaultCompartment] + WATER_Dark [compartment p] + GLT_Dark [compartment p] -> LL-DIAMINOPIMELATE Dark p [defaultCompartment] + 2-KETOGLUTARATE Dark p [defaultCompartment]. RXN-7737 Dark p, no gene assigned.
- CPD-9451 Dark p [defaultCompartment] + WATER_Dark [compartment p] -> 2-D-THREO-HYDROXY-3-CARBOXY-ISOCAPROATE Dark p [defaultCompartment]. RXN-8991 Dark p, no gene assigned.
- Palmitoyl-ACPs Dark p [defaultCompartment] + WATER_Dark [compartment p] -> PALMITATE_Dark [compartment p] + PROTON_Dark [compartment p] + ACP_Dark [compartment p]. RXN-9549 Dark p, no gene assigned.
- PROTON_Dark [compartment p] + OXYGEN-MOLECULE Dark p [defaultCompartment] + MG-PROTOPORPHYRIN-MONOMETHYL-ESTER Dark p [defaultCompartment] + NADPH_Dark [compartment p] -> NADP_Dark [compartment p] + WATER_Dark [compartment p] + 13-HYDROXY-MAGNESIUM-PROTOPORP Dark p [defaultCompartment]. RXN-5282 Dark p, no gene assigned.
- MG+2 Dark p [defaultCompartment] + ATP_Dark [compartment p] + WATER_Dark [compartment p] + PROTOPORPHYRIN_IX_Dark [compartment p] -> 3 PROTON_Dark [compartment p] + MG-PROTOPORPHYRIN Dark p [defaultCompartment] + ADP_Dark [compartment p] + Pi_Dark [compartment p]. RXN1F-20 Dark p, no gene assigned.
- PROTON_Dark [compartment p] + OXYGEN-MOLECULE Dark p [defaultCompartment] + 13-HYDROXY-MAGNESIUM-PROTOPORP Dark p [defaultCompartment] + NADPH_Dark [compartment p] -> NADP_Dark [compartment p] + 2 WATER_Dark [compartment p] + 131-OXO-MAGNESIUM-PROTOPORPHYRIN-IX-13-M Dark p [defaultCompartment]. RXN-5283 Dark p, no gene assigned.
- WATER_Dark [compartment p] + D-SEDOHEPTULOSE-1-7-P2 Dark p [defaultCompartment] -> D-SEDOHEPTULOSE-7-P Dark p [defaultCompartment] + Pi_Dark [compartment p]. SEDOHEPTULOSE-BISPHOSPHATASE-RXN Dark p, no gene assigned.
- GAP_Dark [compartment p] + D-SEDOHEPTULOSE-7-P Dark p [defaultCompartment] <-> ERYTHROSE-4P Dark p [defaultCompartment] + FRUCTOSE-6P Dark p [defaultCompartment]. TRANSALDOL-RXN Dark p, no gene assigned.
- WATER_Dark [compartment p] + O-PHOSPHO-L-HOMOSERINE Dark p [defaultCompartment] -> THR_Dark [compartment p] + Pi_Dark [compartment p]. THRESYN-RXN Dark p, no gene assigned.
- THR_Dark [compartment p] -> AMMONIA_Dark [compartment p] + PROTON_Dark [compartment p] + 2-OXOBUTANOATE Dark p [defaultCompartment]. THREDEHYD-RXN Dark p, no gene assigned.
- PROTON_Dark [compartment p] + OXYGEN-MOLECULE Dark p [defaultCompartment] + 131-OXO-MAGNESIUM-PROTOPORPHYRIN-IX-13-M Dark p [defaultCompartment] + NADPH_Dark [compartment p] -> DIVINYL-PROTOCHLOROPHYLLIDE-A Dark p [defaultCompartment] + NADP_Dark [compartment p] + 2 WATER_Dark [compartment p]. RXN-5284 Dark p, no gene assigned.
- DIVINYL-PROTOCHLOROPHYLLIDE-A Dark p [defaultCompartment] + PROTON_Dark [compartment p] + NADPH_Dark [compartment p] -> NADP_Dark [compartment p] + MONO-VINYL-PROTOCHLOROPHYLLIDE-A Dark p [defaultCompartment]. RXN1F-72 Dark p, no gene assigned.
- PROTON_Dark [compartment p] + NADPH_Dark [compartment p] + MONO-VINYL-PROTOCHLOROPHYLLIDE-A Dark p [defaultCompartment] -> NADP_Dark [compartment p] + CHLOROPHYLLIDE-A Dark p [defaultCompartment]. RXN1F-10 Dark p, no gene assigned.
- GERANYLGERANYL-PP Dark p [defaultCompartment] + PROTON_Dark [compartment p] + CHLOROPHYLLIDE-A Dark p [defaultCompartment] -> CPD-7005 Dark p [defaultCompartment] + PPI_Dark [compartment p]. RXN-7663 Dark p, no gene assigned.
- CPD-7005 Dark p [defaultCompartment] + PROTON_Dark [compartment p] + NADPH_Dark [compartment p] -> CPD-7004 Dark p [defaultCompartment] + NADP_Dark [compartment p]. RXN-7664 Dark p, no gene assigned.
- CPD-7004 Dark p [defaultCompartment] + PROTON_Dark [compartment p] + NADPH_Dark [compartment p] -> CPD-7006 Dark p [defaultCompartment] + NADP_Dark [compartment p]. RXN-7665 Dark p, no gene assigned.
- PROTON_Dark [compartment p] + NADPH_Dark [compartment p] + CPD-7006 Dark p [defaultCompartment] -> CHLOROPHYLL-A Dark p [defaultCompartment] + NADP_Dark [compartment p]. RXN-7666 Dark p, no gene assigned.
- 2 PROTON_Dark [compartment p] + CHLOROPHYLLIDE-A Dark p [defaultCompartment] + OXYGEN-MOLECULE Dark p [defaultCompartment] + NADPH_Dark [compartment p] -> CPD-7015 Dark p [defaultCompartment] + NADP_Dark [compartment p] + WATER_Dark [compartment p]. RXN-7676 Dark p, no gene assigned.
- OXYGEN-MOLECULE Dark p [defaultCompartment] + CPD-7015 Dark p [defaultCompartment] + NADPH_Dark [compartment p] -> CPD-7014 Dark p [defaultCompartment] + NADP_Dark [compartment p] + 2 WATER_Dark [compartment p]. RXN-7677 Dark p, no gene assigned.
- CPD-7014 Dark p [defaultCompartment] + PROTON_Dark [compartment p] + PHYTYL-PYROPHOSPHATE Dark p [defaultCompartment] -> CHLOROPHYLL-B Dark p [defaultCompartment] + PPI_Dark [compartment p]. RXN-7674 Dark p, no gene assigned.
- PROTON_Dark [compartment p] + NADPH_Dark [compartment p] + CHLOROPHYLL-B Dark p [defaultCompartment] -> CPD-7016 Dark p [defaultCompartment] + NADP_Dark [compartment p]. RXN-7678-(NADP) Dark p, no gene assigned.
- PROTON_Dark [compartment p] + NADPH_Dark [compartment p] + SUCC-S-ALD Dark p [defaultCompartment] -> 4-HYDROXY-BUTYRATE Dark p [defaultCompartment] + NADP_Dark [compartment p]. RXN-6903 Dark p, no gene assigned.
- CPD-7002 Dark p [defaultCompartment] + PROTON_Dark [compartment p] + NADPH_Dark [compartment p] -> NADP_Dark [compartment p] + CPD-7003 Dark p [defaultCompartment]. RXN-7659 Dark p, no gene assigned.
- PROTON_Dark [compartment p] + NADPH_Dark [compartment p] + CPD-7003 Dark p [defaultCompartment] -> NADP_Dark [compartment p] + PHYTYL-PYROPHOSPHATE Dark p [defaultCompartment]. RXN-7660 Dark p, no gene assigned.
- PROTON_Dark [compartment p] + CPD-7100 Dark p [defaultCompartment] -> 2K-4CH3-PENTANOATE Dark p [defaultCompartment] + CARBON-DIOXIDE Dark p [defaultCompartment]. RXN-7800 Dark p, no gene assigned.
- PROTON_Dark [compartment p] + OXYGEN-MOLECULE Dark p [defaultCompartment] + CPD1F-130 Dark p [defaultCompartment] + NADPH_Dark [compartment p] -> NADP_Dark [compartment p] + WATER_Dark [compartment p] + CPD1F-131 Dark p [defaultCompartment]. RXN-7978 Dark p, no gene assigned.
- PROTON_Dark [compartment p] + OXYGEN-MOLECULE Dark p [defaultCompartment] + CPD1F-131 Dark p [defaultCompartment] + NADPH_Dark [compartment p] -> NADP_Dark [compartment p] + WATER_Dark [compartment p] + CPD1F-133 Dark p [defaultCompartment]. RXN-7979 Dark p, no gene assigned.
- ASCORBATE_Dark [compartment p] + CPD1F-133 Dark p [defaultCompartment] -> L-DEHYDRO-ASCORBATE Dark p [defaultCompartment] + WATER_Dark [compartment p] + CPD1F-131 Dark p [defaultCompartment]. RXN-7984 Dark p, no gene assigned.
- ASCORBATE_Dark [compartment p] + CPD1F-131 Dark p [defaultCompartment] -> PROTON_Dark [compartment p] + WATER_Dark [compartment p] + L-DEHYDRO-ASCORBATE Dark p [defaultCompartment] + CPD1F-130 Dark p [defaultCompartment]. RXN-7985 Dark p, no gene assigned.
- PROTON_Dark [compartment p] + NADPH_Dark [compartment p] + Acetoacetyl-ACPs Dark p [defaultCompartment] -> Beta-3-hydroxybutyryl-ACPs Dark p [defaultCompartment] + NADP_Dark [compartment p]. RXN-9514 Dark p, no gene assigned.
- PROTON_Dark [compartment p] + NADPH_Dark [compartment p] + 3-Oxo-octanoyl-ACPs Dark p [defaultCompartment] -> 3-Hydroxy-octanoyl-ACPs Dark p [defaultCompartment] + NADP_Dark [compartment p]. RXN-9524 Dark p, no gene assigned.
- 3-Hydroxy-octanoyl-ACPs Dark p [defaultCompartment] -> 2-Octenoyl-ACPs Dark p [defaultCompartment] + WATER_Dark [compartment p]. 4.2.1.59-RXN Dark p, no gene assigned.
- 2-Octenoyl-ACPs Dark p [defaultCompartment] + PROTON_Dark [compartment p] + NADH_Dark [compartment p] -> Octanoyl-ACPs Dark p [defaultCompartment] + NAD_Dark [compartment p]. RXN-9659 Dark p, no gene assigned.
- Octanoyl-ACPs Dark p [defaultCompartment] + MALONYL-ACP Dark p [defaultCompartment] -> 3-oxo-decanoyl-ACPs Dark p [defaultCompartment] + CARBON-DIOXIDE Dark p [defaultCompartment] + ACP_Dark [compartment p]. RXN-9527 Dark p, no gene assigned.
- 3-oxo-decanoyl-ACPs Dark p [defaultCompartment] + PROTON_Dark [compartment p] + NADPH_Dark [compartment p] -> NADP_Dark [compartment p] + Beta-hydroxydecanoyl-ACPs Dark p [defaultCompartment]. RXN-9528 Dark p, no gene assigned.
- Beta-hydroxydecanoyl-ACPs Dark p [defaultCompartment] -> Trans-D2-decenoyl-ACPs Dark p [defaultCompartment] + WATER_Dark [compartment p]. RXN-9655 Dark p, no gene assigned.
- Trans-D2-decenoyl-ACPs Dark p [defaultCompartment] + PROTON_Dark [compartment p] + NADH_Dark [compartment p] -> NAD_Dark [compartment p] + Decanoyl-ACPs Dark p [defaultCompartment]. RXN-9660 Dark p, no gene assigned.
- Decanoyl-ACPs Dark p [defaultCompartment] + MALONYL-ACP Dark p [defaultCompartment] -> CARBON-DIOXIDE Dark p [defaultCompartment] + ACP_Dark [compartment p] + 3-oxo-dodecanoyl-ACPs Dark p [defaultCompartment]. RXN-9531 Dark p, no gene assigned.
- PROTON_Dark [compartment p] + NADPH_Dark [compartment p] + 3-oxo-dodecanoyl-ACPs Dark p [defaultCompartment] -> R-3-hydroxydodecanoyl-ACPs Dark p [defaultCompartment] + NADP_Dark [compartment p]. RXN-9532 Dark p, no gene assigned.
- R-3-hydroxydodecanoyl-ACPs Dark p [defaultCompartment] -> Dodec-2-enoyl-ACPs Dark p [defaultCompartment] + WATER_Dark [compartment p]. RXN-9533 Dark p, no gene assigned.
- Dodec-2-enoyl-ACPs Dark p [defaultCompartment] + PROTON_Dark [compartment p] + NADH_Dark [compartment p] -> NAD_Dark [compartment p] + Dodecanoyl-ACPs Dark p [defaultCompartment]. RXN-9661 Dark p, no gene assigned.
- Dodecanoyl-ACPs Dark p [defaultCompartment] + MALONYL-ACP Dark p [defaultCompartment] -> 3-oxo-myristoyl-ACPs Dark p [defaultCompartment] + CARBON-DIOXIDE Dark p [defaultCompartment] + ACP_Dark [compartment p]. RXN-9535 Dark p, no gene assigned.
- 3-oxo-myristoyl-ACPs Dark p [defaultCompartment] + PROTON_Dark [compartment p] + NADPH_Dark [compartment p] -> R-3-hydroxymyristoyl-ACPs Dark p [defaultCompartment] + NADP_Dark [compartment p]. RXN-9536 Dark p, no gene assigned.
- R-3-hydroxymyristoyl-ACPs Dark p [defaultCompartment] -> WATER_Dark [compartment p] + Tetradec-2-enoyl-ACPs Dark p [defaultCompartment]. RXN-9537 Dark p, no gene assigned.
- PROTON_Dark [compartment p] + NADH_Dark [compartment p] + Tetradec-2-enoyl-ACPs Dark p [defaultCompartment] -> Myristoyl-ACPs Dark p [defaultCompartment] + NAD_Dark [compartment p]. RXN-9662 Dark p, no gene assigned.
- MALONYL-ACP Dark p [defaultCompartment] + Myristoyl-ACPs Dark p [defaultCompartment] -> CARBON-DIOXIDE Dark p [defaultCompartment] + ACP_Dark [compartment p] + 3-oxo-palmitoyl-ACPs Dark p [defaultCompartment]. RXN-9539 Dark p, no gene assigned.
- PROTON_Dark [compartment p] + 3-oxo-palmitoyl-ACPs Dark p [defaultCompartment] + NADPH_Dark [compartment p] -> R-3-Hydroxypalmitoyl-ACPs Dark p [defaultCompartment] + NADP_Dark [compartment p]. RXN-9540 Dark p, no gene assigned.
- R-3-Hydroxypalmitoyl-ACPs Dark p [defaultCompartment] -> 2-Hexadecenoyl-ACPs Dark p [defaultCompartment] + WATER_Dark [compartment p]. 4.2.1.61-RXN Dark p, no gene assigned.
- 2-Hexadecenoyl-ACPs Dark p [defaultCompartment] + PROTON_Dark [compartment p] + NADH_Dark [compartment p] -> Palmitoyl-ACPs Dark p [defaultCompartment] + NAD_Dark [compartment p]. RXN-9663 Dark p, no gene assigned.
- PROTON_Dark [compartment p] + Myristoyl-ACPs Dark p [defaultCompartment] + MALONYL-COA Dark p [defaultCompartment] -> CARBON-DIOXIDE Dark p [defaultCompartment] + CO-A Dark p [defaultCompartment] + 3-oxo-palmitoyl-ACPs Dark p [defaultCompartment]. RXN-9654 Dark p, no gene assigned.
- PROTON_Dark [compartment p] + Dodecanoyl-ACPs Dark p [defaultCompartment] + MALONYL-COA Dark p [defaultCompartment] -> 3-oxo-myristoyl-ACPs Dark p [defaultCompartment] + CARBON-DIOXIDE Dark p [defaultCompartment] + CO-A Dark p [defaultCompartment]. RXN-9653 Dark p, no gene assigned.
- PROTON_Dark [compartment p] + Decanoyl-ACPs Dark p [defaultCompartment] + MALONYL-COA Dark p [defaultCompartment] -> 3-oxo-dodecanoyl-ACPs Dark p [defaultCompartment] + CARBON-DIOXIDE Dark p [defaultCompartment] + CO-A Dark p [defaultCompartment]. RXN-9652 Dark p, no gene assigned.
- Octanoyl-ACPs Dark p [defaultCompartment] + PROTON_Dark [compartment p] + MALONYL-COA Dark p [defaultCompartment] -> 3-oxo-decanoyl-ACPs Dark p [defaultCompartment] + CARBON-DIOXIDE Dark p [defaultCompartment] + CO-A Dark p [defaultCompartment]. RXN-9651 Dark p, no gene assigned.